Bifidobacterium stercoris ATCC 43183 (AlGepe/BioDataAnalysis): Pyrimidine synthesis
Organism: Bacteroides stercoris
14 reactions and 18 genes.

- H2O + 2 ATP + L-glutamine + Bicarbonate => 2 H+ + phosphate + 2 ADP + Carbamoyl phosphate + L-glutamate(1-) in the cytosol. carbamoyl-phosphate synthase (glutamine-hydrolysing) (EC 6.3.5.5), encoded by g.239977.CDS.908.
- Carbamoyl phosphate + L-aspartate(1-) => H+ + phosphate + N-Carbamoyl-L-aspartate in the cytosol. aspartate carbamoyltransferase (EC 2.1.3.2), encoded by g.239977.CDS.385 or g.239977.CDS.513.
- H2O + (S)-dihydroorotate <=> H+ + N-Carbamoyl-L-aspartate in the cytosol. dihydroorotase (EC 3.5.2.3), encoded by g.239977.CDS.607.
- H2O + ATP + L-glutamine + UTP => 2 H+ + phosphate + ADP + L-glutamate(1-) + CTP in the cytosol. CTP synthase (glutamine) (EC 6.3.4.2), encoded by g.239977.CDS.908 or g.239977.CDS.653.
- (S)-dihydroorotate + Ubiquinone-8 => Orotate + Ubiquinol-8 in the cytosol. dihydoorotic acid dehydrogenase (quinone8) (EC 1.3.5.2), encoded by (g.239977.CDS.436 and g.239977.CDS.216) or g.239977.CDS.839 or g.239977.CDS.1591.
- 5-Phospho-alpha-D-ribose 1-diphosphate + Orotate => Diphosphate + Orotidine 5'-phosphate in the cytosol. Orotidine-5'-phosphate pyrophosphate phosphoribosyltransferase (EC 2.4.2.10), encoded by g.239977.CDS.480 or g.239977.CDS.1713.
- H+ + Orotidine 5'-phosphate => CO2 + UMP in the cytosol. orotidine-5'-phosphate decarboxylase (EC 4.1.1.23), encoded by g.239977.CDS.793 or g.239977.CDS.1703.
- Menaquinone 8 + (S)-dihydroorotate => Orotate + Menaquinol 8 in the cytosol. dihydroorotic acid (menaquinone-8) (EC 1.3.5.2), encoded by (g.239977.CDS.216 and g.239977.CDS.436) or g.239977.CDS.1591 or g.239977.CDS.839.
- ATP + Uridine => H+ + UMP + ADP in the cytosol. uridine kinase (ATP:Uridine) (EC 2.7.1.48), encoded by g.239977.CDS.1441.
- GTP + Uridine => H+ + UMP + GDP in the cytosol. uridine kinase (GTP:Uridine) (EC 2.7.1.48), encoded by g.239977.CDS.1441.
- Uridine + ITP(3-) => H+ + UMP + IDP(3-) in the cytosol. Uridine kinase (ITP:Uridine) (EC 3.2.1.18), encoded by g.239977.CDS.1441.
- alpha-D-Ribose 5-phosphate + uracil <=> H2O + Pseudouridine 5-phosphate in the cytosol. yUMP synthetase (EC 4.2.1.70), encoded by (g.239977.CDS.1670 and g.239977.CDS.1764) or (unknown gene and g.239977.CDS.392 and unknown genes and g.239977.CDS.332).
- Uridine + dTTP => H+ + UMP + dTDP in the cytosol. uridine kinase (dTTP:Uridine) (EC 2.7.1.48), no gene assigned.
- GTP + Thymidine => H+ + GDP + dTMP in the cytosol. thymidine kinase GTPThymidine (EC 2.7.1.21), no gene assigned.

Genes: g.239977.CDS.385, g.239977.CDS.513, g.239977.CDS.908, g.239977.CDS.653, g.239977.CDS.436, g.239977.CDS.216, g.239977.CDS.839, g.239977.CDS.1591, g.239977.CDS.607, g.239977.CDS.793, g.239977.CDS.1703, g.239977.CDS.480, g.239977.CDS.1713, g.239977.CDS.1441, g.239977.CDS.1670, g.239977.CDS.1764, g.239977.CDS.392, g.239977.CDS.332